Pathway: 2-Oxocarboxylic acid metabolism - Thiobacillus sedimenti
KEGG pathway tsw01210
Organism: Thiobacillus sedimenti (Prokaryotes > Bacteria > Betaproteobacteria > Thiobacillus)
Genes are placed on KEGG's reference pathway by orthology. The organism may not use every step.
Only part of this genome's gene assignments is listed here.
Class: Pathway map

2-Oxocarboxylic acids, also called 2-oxo acids and alpha-keto acids, are the most elementary set of metabolites that includes pyruvate (2-oxopropanoate), 2-oxobutanoate, oxaloacetate (2-oxosuccinate) and 2-oxoglutarate. This diagram illustrates the architecture of chain extension and modification reaction modules for 2-oxocarboxylic acids. The chain extension module RM001 is a tricarboxylic pathway where acetyl-CoA derived carbon is used to extend the chain length by one. The chain modification modules RM002 (including RM032) and RM033, together with a reductive amination step (RC00006 or RC00036), generate basic and branched-chain amino acids, respectively. The modification module RM030 is used in the biosynthesis of glucosinolates, a class of plant secondary metabolites, for conversion to oxime followed by addition of thio-glucose moiety. Furthermore, the chain extension from 2-oxoadipate to 2-oxosuberate is followed by coenzyme B biosynthesis in methonogenic archaea.

## Valine/isoleucine biosynthesis, pyruvate => valine / 2-oxobutanoate => isoleucine (module M00019, complete in this genome)
1. Pyruvate => (S)-2-Acetolactate. (S)-2-Acetolactate + CO2 <=> 2 Pyruvate (R00226, EC 2.2.1.6). Catalysed by acetolactate synthase I/III small subunit: ilvN (VA613_10940).
2. (S)-2-Acetolactate <=> 3-Hydroxy-3-methyl-2-oxobutanoic acid (R05071, EC 1.1.1.86). Catalysed by ketol-acid reductoisomerase: ilvC (VA613_10935).
3. 3-Hydroxy-3-methyl-2-oxobutanoic acid => (R)-2,3-Dihydroxy-3-methylbutanoate. (R)-2,3-Dihydroxy-3-methylbutanoate + NADP+ <=> 3-Hydroxy-3-methyl-2-oxobutanoic acid + NADPH + H+ (R04440, EC 1.1.1.86). Catalysed by ketol-acid reductoisomerase: ilvC.
- Alternative to steps 2-3: (S)-2-Acetolactate => (R)-2,3-Dihydroxy-3-methylbutanoate. (R)-2,3-Dihydroxy-3-methylbutanoate + NADP+ <=> (S)-2-Acetolactate + NADPH + H+ (R04439, EC 1.1.1.86). Catalysed by ketol-acid reductoisomerase: ilvC.
4. (R)-2,3-Dihydroxy-3-methylbutanoate => 3-Methyl-2-oxobutanoic acid. (R)-2,3-Dihydroxy-3-methylbutanoate <=> 3-Methyl-2-oxobutanoic acid + H2O (R04441, EC 4.2.1.9). Catalysed by dihydroxy-acid dehydratase: ilvD (VA613_14505).
5. 3-Methyl-2-oxobutanoic acid <=> L-Valine. Reaction R01214.
6. New starting compound: 2-Oxobutanoate => (S)-2-Aceto-2-hydroxybutanoate. Pyruvate + 2-Oxobutanoate <=> (S)-2-Aceto-2-hydroxybutanoate + CO2 (R08648, EC 2.2.1.6). Catalysed by acetolactate synthase I/III small subunit: ilvN.
7. (S)-2-Aceto-2-hydroxybutanoate <=> (R)-3-Hydroxy-3-methyl-2-oxopentanoate (R05069, EC 1.1.1.86). Catalysed by ketol-acid reductoisomerase: ilvC.
8. (R)-3-Hydroxy-3-methyl-2-oxopentanoate => (R)-2,3-Dihydroxy-3-methylpentanoate. (R)-2,3-Dihydroxy-3-methylpentanoate + NADP+ <=> (R)-3-Hydroxy-3-methyl-2-oxopentanoate + NADPH + H+ (R05068, EC 1.1.1.86). Catalysed by ketol-acid reductoisomerase: ilvC.
9. (R)-2,3-Dihydroxy-3-methylpentanoate => (S)-3-Methyl-2-oxopentanoic acid. (R)-2,3-Dihydroxy-3-methylpentanoate <=> (S)-3-Methyl-2-oxopentanoic acid + H2O (R05070, EC 4.2.1.9). Catalysed by dihydroxy-acid dehydratase: ilvD.
10. (S)-3-Methyl-2-oxopentanoic acid <=> L-Isoleucine. Reaction R02199.

## Ornithine biosynthesis, glutamate => ornithine (module M00028, complete in this genome)
1. L-Glutamate => N-Acetyl-L-glutamate. Acetyl-CoA + L-Glutamate <=> CoA + N-Acetyl-L-glutamate (R00259, EC 2.3.1.1). Catalysed by amino-acid N-acetyltransferase: argA (VA613_00940).
2. N-Acetyl-L-glutamate => N-Acetyl-L-glutamate 5-phosphate. ATP + N-Acetyl-L-glutamate <=> ADP + N-Acetyl-L-glutamate 5-phosphate (R02649, EC 2.7.2.8). Catalysed by acetylglutamate kinase: argB (VA613_14300).
3. N-Acetyl-L-glutamate 5-phosphate => N-Acetyl-L-glutamate 5-semialdehyde. N-Acetyl-L-glutamate 5-semialdehyde + Orthophosphate + NADP+ <=> N-Acetyl-L-glutamate 5-phosphate + NADPH + H+ (R03443, EC 1.2.1.38). Catalysed by N-acetyl-gamma-glutamyl-phosphate reductase: argC (VA613_02610).
4. N-Acetyl-L-glutamate 5-semialdehyde => N-Acetylornithine. N-Acetylornithine + 2-Oxoglutarate <=> N-Acetyl-L-glutamate 5-semialdehyde + L-Glutamate (R02283, EC 2.6.1.11). Catalysed by acetylornithine/N-succinyldiaminopimelate aminotransferase: VA613_10200.
5. N-Acetylornithine => L-Ornithine. Reaction R00669 or R02282.

## Citrate cycle, first carbon oxidation, oxaloacetate => 2-oxoglutarate (module M00010, complete in this genome)
1. Oxaloacetate + Acetyl-CoA => Citrate. Citrate + CoA <=> Acetyl-CoA + H2O + Oxaloacetate (R00351, EC 2.3.3.1). Catalysed by citrate synthase: gltA (VA613_07425).
2. Citrate => Isocitrate. Reaction R01325 then R01900 or R01324.
3. Isocitrate => 2-Oxoglutarate. Isocitrate + NADP+ <=> Oxalosuccinate + NADPH + H+ (R01899, EC 1.1.1.42). Catalysed by isocitrate dehydrogenase: icd (VA613_04385). Then: Oxalosuccinate <=> 2-Oxoglutarate + CO2 (R00268, EC 1.1.1.42). Catalysed by isocitrate dehydrogenase: icd. Alternatively: Isocitrate + NADP+ <=> 2-Oxoglutarate + CO2 + NADPH + H+ (R00267, EC 1.1.1.42). Catalysed by isocitrate dehydrogenase: icd.

## Leucine biosynthesis, 2-oxoisovalerate => 2-oxoisocaproate (module M00432, complete in this genome)
1. 3-Methyl-2-oxobutanoic acid + Acetyl-CoA => alpha-Isopropylmalate. Reaction R01213.
2. alpha-Isopropylmalate => (2R,3S)-3-Isopropylmalate. alpha-Isopropylmalate <=> 2-Isopropylmaleate + H2O (R03968, EC 4.2.1.33). Catalysed by 3-isopropylmalate/(R)-2-methylmalate dehydratase large subunit: leuC (VA613_10585); 3-isopropylmalate/(R)-2-methylmalate dehydratase small subunit: leuD (VA613_10575). Then: (2R,3S)-3-Isopropylmalate <=> 2-Isopropylmaleate + H2O (R04001, EC 4.2.1.33). Catalysed by 3-isopropylmalate/(R)-2-methylmalate dehydratase large subunit: leuC; 3-isopropylmalate/(R)-2-methylmalate dehydratase small subunit: leuD.
3. (2R,3S)-3-Isopropylmalate => 4-Methyl-2-oxopentanoate. (2R,3S)-3-Isopropylmalate + NAD+ <=> (2S)-2-Isopropyl-3-oxosuccinate + NADH + H+ (R04426, EC 1.1.1.85). Catalysed by 3-isopropylmalate dehydrogenase: leuB (VA613_10570). Then: 4-Methyl-2-oxopentanoate + CO2 <=> (2S)-2-Isopropyl-3-oxosuccinate (R01652). Non-enzymatic.

## Pyruvate oxidation, pyruvate => acetyl-CoA (module M00307, complete in this genome)
1. Pyruvate + Thiamin diphosphate => 2-(alpha-Hydroxyethyl)thiamine diphosphate. Pyruvate + Thiamin diphosphate <=> 2-(alpha-Hydroxyethyl)thiamine diphosphate + CO2 (R00014, EC 1.2.4.1, 2.2.1.6). Catalysed by pyruvate dehydrogenase E1 component subunit alpha: pdhA (VA613_03615); acetolactate synthase I/III small subunit: ilvN.
2. 2-(alpha-Hydroxyethyl)thiamine diphosphate + Enzyme N6-(lipoyl)lysine <=> [Dihydrolipoyllysine-residue acetyltransferase] S-acetyldihydrolipoyllysine + Thiamin diphosphate (R03270, EC 1.2.4.1). Catalysed by pyruvate dehydrogenase E1 component subunit alpha: pdhA.
3. [Dihydrolipoyllysine-residue acetyltransferase] S-acetyldihydrolipoyllysine => Acetyl-CoA + Enzyme N6-(dihydrolipoyl)lysine. Reaction R02569.
- Alternative to steps 1-3: Pyruvate => Acetyl-CoA. Pyruvate + CoA + NAD+ <=> Acetyl-CoA + CO2 + NADH + H+ (R00209, EC 1.2.1.104). Catalysed by pyruvate dehydrogenase E1 component subunit alpha: pdhA. Alternatively: 2 Reduced ferredoxin + Acetyl-CoA + CO2 + 2 H+ <=> 2 Oxidized ferredoxin + Pyruvate + CoA (R01196, EC 1.2.7.1). Catalysed by pyruvate-ferredoxin/flavodoxin oxidoreductase: nifJ (VA613_13180). Alternatively: Pyruvate + CoA + Oxidized flavodoxin <=> Acetyl-CoA + CO2 + Reduced flavodoxin (R10866, EC 1.2.8.1). Catalysed by pyruvate-ferredoxin/flavodoxin oxidoreductase: nifJ.
4. Enzyme N6-(dihydrolipoyl)lysine => Enzyme N6-(lipoyl)lysine. Reaction R07618.

## Isoleucine biosynthesis, pyruvate => 2-oxobutanoate (module M00535, partly present)
1. Pyruvate => (R)-2-Methylmalate. Reaction R07399.
2. (R)-2-Methylmalate => 2-Methylmaleate. (R)-2-Methylmalate <=> 2-Methylmaleate + H2O (R03896, EC 4.2.1.35). Catalysed by 3-isopropylmalate/(R)-2-methylmalate dehydratase large subunit: leuC; 3-isopropylmalate/(R)-2-methylmalate dehydratase small subunit: leuD.
3. 2-Methylmaleate => D-erythro-3-Methylmalate. 2-Methylmaleate + H2O <=> D-erythro-3-Methylmalate (R03898, EC 4.2.1.35). Catalysed by 3-isopropylmalate/(R)-2-methylmalate dehydratase large subunit: leuC; 3-isopropylmalate/(R)-2-methylmalate dehydratase small subunit: leuD.
4. D-erythro-3-Methylmalate => 2-Oxobutanoate. 2-Oxobutanoate + CO2 + NADH + H+ <=> D-erythro-3-Methylmalate + NAD+ (R00994, EC 1.1.1.85). Catalysed by 3-isopropylmalate dehydrogenase: leuB.

## Further reactions
- 4-Phospho-L-aspartate => L-Aspartate 4-semialdehyde. L-Aspartate 4-semialdehyde + Orthophosphate + NADP+ <=> 4-Phospho-L-aspartate + NADPH + H+ (R02291, EC 1.2.1.11). Catalysed by aspartate-semialdehyde dehydrogenase: asd (VA613_10565).
- 2-Oxoglutarate => Succinyl-CoA. 2-Oxoglutarate + CoA + NAD+ <=> Succinyl-CoA + CO2 + NADH + H+ (R08549, EC 1.2.1.105). Catalysed by 2-oxoglutarate dehydrogenase E2 component (dihydrolipoamide succinyltransferase): sucB (VA613_07415).
- 2-Oxoadipate => Glutaryl-CoA. 2-Oxoadipate + CoA + NAD+ <=> Glutaryl-CoA + CO2 + NADH + H+ (R01933, EC 1.2.1.-). Catalysed by 2-oxoglutarate dehydrogenase E2 component (dihydrolipoamide succinyltransferase): sucB.
- alpha-Isopropylmalate => (2R,3S)-3-Isopropylmalate. (2R,3S)-3-Isopropylmalate <=> alpha-Isopropylmalate (R10170, EC 4.2.1.33). Catalysed by 3-isopropylmalate/(R)-2-methylmalate dehydratase large subunit: leuC; 3-isopropylmalate/(R)-2-methylmalate dehydratase small subunit: leuD.
- (2R,3S)-3-Isopropylmalate => 4-Methyl-2-oxopentanoate. (2R,3S)-3-Isopropylmalate + NAD+ <=> 4-Methyl-2-oxopentanoate + CO2 + NADH + H+ (R10052, EC 1.1.1.85). Catalysed by 3-isopropylmalate dehydrogenase: leuB.
- 2-(2'-Methylthio)ethylmalic acid <=> 3-(2'-Methylthio)ethylmalic acid (R08620, EC 4.2.1.170). Catalysed by 3-isopropylmalate/(R)-2-methylmalate dehydratase large subunit: leuC.
- 2-(3'-Methylthio)propylmalic acid <=> 3-(3'-Methylthio)propylmalic acid (R08624, EC 4.2.1.170). Catalysed by 3-isopropylmalate/(R)-2-methylmalate dehydratase large subunit: leuC.
- 2-(4'-Methylthio)butylmalic acid <=> 3-(4'-Methylthio)butylmalic acid (R08628, EC 4.2.1.170). Catalysed by 3-isopropylmalate/(R)-2-methylmalate dehydratase large subunit: leuC.
- 2-(5'-Methylthio)pentylmalic acid <=> 3-(5'-Methylthio)pentylmalic acid (R08634, EC 4.2.1.170). Catalysed by 3-isopropylmalate/(R)-2-methylmalate dehydratase large subunit: leuC.
- 2-(6'-Methylthio)hexylmalic acid <=> 3-(6'-Methylthio)hexylmalic acid (R08641, EC 4.2.1.170). Catalysed by 3-isopropylmalate/(R)-2-methylmalate dehydratase large subunit: leuC.
- 2-(7'-Methylthio)heptylmalic acid <=> 3-(7'-Methylthio)heptylmalic acid (R08645, EC 4.2.1.170). Catalysed by 3-isopropylmalate/(R)-2-methylmalate dehydratase large subunit: leuC.

## Modules complete in this genome
- Valine/isoleucine biosynthesis, pyruvate => valine / 2-oxobutanoate => isoleucine (M00019)
- Ornithine biosynthesis, glutamate => ornithine (M00028)
- Citrate cycle, first carbon oxidation, oxaloacetate => 2-oxoglutarate (M00010)
- Leucine biosynthesis, 2-oxoisovalerate => 2-oxoisocaproate (M00432)
- Pyruvate oxidation, pyruvate => acetyl-CoA (M00307)
